One subsystem of AGORA2 Escherichia coli O104 H4 str Ec11 4986, a genome-scale metabolic model of Escherichia coli O104 H4 str Ec11 4986, version 2.01: 20 reactions and 36 genes.

- N,N-diacetylchitobiose + H2O <-> 2 N-acetyl-D-glucosamine in the cytosol. Hexosaminidase (EC 3.2.1.52), encoded by WP_000529331.1.
- UDP-glucosamine <-> UDP-galactosamine in the cytosol. UDPglucosamine 4-epimerase, encoded by AK819_RS09290 or WP_001265438.1 or AK819_RS00315.
- ATP + D-Glucosamine -> ADP + D-Glucosamine 6-phosphate + H+ in the cytosol. Hexokinase (D-Glucosamine:ATP) (EC 2.7.1.1, 2.7.1.8), encoded by WP_001208134.1 or AK819_RS09920.
- D-Glucosamine 6-phosphate + H2O -> D-Fructose 6-phosphate + Ammonium in the cytosol. Glucosamine-6-Phosphate Deaminase (EC 3.5.99.6), encoded by WP_001237072.1 or WP_000766907.1 or AK819_RS26135.
- D-Fructose 6-phosphate + L-glutamine -> D-Glucosamine 6-phosphate + L-glutamate in the cytosol. Glutamine-Fructose-6-Phosphate Transaminase (EC 2.6.1.16), encoded by 1240762.3.3771.peg.
- N-acetyl-D-glucosamine 6-phosphate(2-) <-> N-Acetyl-D-glucosamine 1-phosphate in the cytosol. Phosphoacetylglucosamine Mutase (EC 5.4.2.3), encoded by WP_000090635.1 or AK819_RS22630 or WP_000816471.1.
- N-Acetyl-D-glucosamine 1-phosphate + H+ + UTP -> Diphosphate + UDP-N-acetyl-alpha-D-glucosamine(2-) in the cytosol. UDP-N-Acetylglucosamine Diphosphorylase (EC 2.7.7.23), encoded by 1240762.3.3772_5_4.peg.
- UDP-N-acetyl-alpha-D-glucosamine(2-) <-> UDP-N-acetyl-D-mannosamine in the cytosol. UDP-N-acetylglucosamine 2-epimerase (EC 5.1.3.14), encoded by AK819_RS19185 or AK819_RS09265.
- H2O + 2 NAD+ + UDP-N-acetyl-D-mannosamine -> 3 H+ + 2 NADH + UDP-N-acetyl-D-mannosaminouronate in the cytosol. UDP-N-acetyl-D-mannosamine oxidoreductase (EC 1.1.1.336), encoded by WP_000006625.1 or AK819_RS19190.
- H2O + UDP-N-acetyl-alpha-D-glucosamine(2-) <-> N-acetyl-D-mannosamine + H+ + UDP in the cytosol. UDP-N-acetyl-D-glucosamine 2-epimerase (Hydrolysis) (EC 3.2.1.183, 5.1.3.14, 5.1.3.7), encoded by AK819_RS19185 or AK819_RS09265.
- N-acetyl-D-mannosamine + H2O + Phosphoenolpyruvate -> N-acetylneuraminate + phosphate in the cytosol. N-acetylneuraminate synthase (EC 2.5.1.56, 4.1.3.19), encoded by AK819_RS09275 or WP_001034031.1.
- N-acetylneuraminate -> N-acetyl-D-mannosamine + Pyruvate in the cytosol. N-Acetylneuraminate lyase (EC 4.1.3.3), encoded by (AK819_RS15840 or WP_000224714.1) or (WP_000224714.1 or AK819_RS15840).
- N-acetyl-D-mannosamine + ATP -> N-acetyl-D-mannosamine 6-phosphate(2-) + ADP + H+ in the cytosol. N-Acetyl-D-Mannosamine Kinase (EC 2.7.1.60), encoded by AK819_RS15825 or WP_000209017.1.
- N-acetyl-D-mannosamine 6-phosphate(2-) <-> N-acetyl-D-glucosamine 6-phosphate(2-) in the cytosol. N-acetylmannosamine 6-phosphate epimerase (EC 5.1.3.9), encoded by WP_000859648.1 or AK819_RS22005 or AK819_RS15830.
- N-acetyl-D-glucosamine 6-phosphate(2-) + H2O -> Acetate + D-Glucosamine 6-phosphate in the cytosol. N-Acetylglucosamine-6-Phosphate Deacetylase (EC 3.5.1.25), encoded by WP_001307408.1 or AK819_RS26130 or WP_000271147.1.
- N-acetyl-D-mannosamine + phosphate <-> N-acetyl-D-mannosamine 6-phosphate(2-) + H2O in the cytosol. N-Acetyl-D-mannosamine 6-phosphate hydrolase, encoded by WP_001299673.1.
- N-acetylneuraminate + CTP -> CMP-N-acetyl-beta-neuraminate(2-) + Diphosphate in the cytosol. CMP Sialic Acid Synthase (EC 2.7.7.43), encoded by AK819_RS09270.
- UDP-N-acetyl-alpha-D-glucosamine(2-) <-> UDP-N-acetyl-D-galactosamine(2-) in the cytosol. UDP-N-Acetylglucosamine 4-Epimerase (EC 5.1.3.7), encoded by AK819_RS00315 or (AK819_RS09290 or WP_001265438.1 or AK819_RS00315).
- (R)-3-Hydroxytetradecanoyl-[acyl-carrier protein] + UDP-N-acetyl-alpha-D-glucosamine(2-) <-> acyl carrier protein + UDP-3-O-(3-hydroxytetradecanoyl)-N-acetylglucosamine in the cytosol. UDP-N-acetylglucosamine acyltransferase (EC 2.3.1.129), encoded by WP_000565966.1 or AK819_RS23640.
- Phosphoenolpyruvate + UDP-N-acetyl-alpha-D-glucosamine(2-) <-> phosphate + UDP-N-acetyl-3-O-(1-carboxyvinyl)-D-glucosamine in the cytosol. UDP-N-acetylglucosamine 1-carboxyvinyltransferase (EC 2.5.1.7), encoded by WP_000357259.1 or AK819_RS15685.

Subsystem: Aminosugar metabolism